AGORA2 Escherichia coli ATCC 25922, a genome-scale metabolic model of Escherichia coli ATCC 25922: subsystems with one or two reactions

1. (3S)-3-Hydroxyacyl-CoA:NAD+ oxidoreductase
   (Hydroxymethylphenyl)succinyl-CoA + NAD+ ⇌ Benzoylsuccinyl-CoA + H+ + NADH  (cytosol)
   Genes: DR76_RS01350 or DR76_RS03130
2. 4-Carboxymethyl-4-methylbut-2-en-1,4-olide methylmutase
   4-Methylmuconolactone ⇌ 3-Methylmuconolactone  (cytosol)
   Genes: WP_001304818.1
Subsystem: Toluene degradation

1. 3-Hydroxypropionyl-CoA hydro-lyase
   3-hydroxypropanoyl-CoA(4-) ⇌ H2O + acryloyl-CoA(4-)  (cytosol)
   Genes: (DR76_RS01350 or DR76_RS03130 or WP_001059069.1) or (DR76_RS15550 or WP_001069461.1)
Subsystem: Carbon fixation pathways in prokaryotes

1. 2-Aminobut-2-enoate aminohydrolase (spontaneous)
   2-Aminobut-2-enoate + H2O ⇌ 2-Oxobutanoate + Ammonium  (cytosol)
   Genes: DR76_RS15215
Subsystem: Glycine, serine and threonine metabolism

1. Acyl-CoA:1-O-alk-1-enyl-glycero-3-phosphocholine 2-O-acyltransferase
   Acyl coenzyme A + 1-Alkenylglycerophosphocholine ⇌ Choline plasmalogen + CoA + H+  (cytosol)
   Genes: WP_001213845.1
Subsystem: Ether lipid metabolism

1. biuret amidohydrolase
   Biuret + H2O ⇌ Allophanate + Ammonium  (cytosol)
   Genes: WP_000114984.1 or DR76_RS06290
2. Biuret amidohydrolase
   Biuret + H2O + H+ ⇌ CO2 + Ammonium + Urea  (cytosol)
   Genes: DR76_RS06290 or WP_000114984.1
Subsystem: Atrazine degradation

1. Benzamide diffusion extracellular to periplasm
   Benzamide [extracellular space] ⇌ Benzamide [periplasm]
Subsystem: Transport, extracellular

1. (3S)-citryl-CoA oxaloacetate-lyase (acetyl-CoA-forming)
   (3S)-Citryl-CoA ⇌ Acetyl-CoA + H+ + Oxaloacetate  (cytosol)
   Genes: DR76_RS20080 or WP_000478680.1
Subsystem: C5-branched dibasic acid metabolism

1. Cytochrome c peroxidase, EC 1.11.1.5
   2 Ferrocytochrome C + Hydrogen peroxide + 2 H+ → 2 Ferricytochrome c + 2 H2O  (cytosol)
   Genes: WP_000784838.1
2. Inorganic Diphosphatase, EC 3.6.1.1
   H2O + Diphosphate → H+ + 2 phosphate  (cytosol)
   Genes: WP_000055072.1 or DR76_RS11915
Subsystem: Oxidative phosphorylation

1. isochorismatase, EC 3.3.2.1
   H2O + Isochorismate → 2,3-Dihydro-2,3-dihydroxybenzoate + Pyruvate  (cytosol)
   Genes: DR76_RS23050 or (WP_000891621.1 or WP_001007140.1 or DR76_RS03240)
2. 2,3-dihydro-2,3-dihydroxybenzoate dehydrogenase, EC 1.3.1.28
   2,3-Dihydro-2,3-dihydroxybenzoate + NAD+ ⇌ 2,3-Dihydroxybenzoate + H+ + NADH  (cytosol)
   Genes: DR76_RS23045
Subsystem: Biosynthesis of siderophore group nonribosomal peptides

1. 2,3-Dimethylmalate pyruvate-lyase
   2,3-Dimethylmalate ⇌ Propionate + Pyruvate  (cytosol)
   Genes: WP_000639996.1
Subsystem: Nicotine degradation

1. (Gibberellin-9),2-oxoglutarate:oxygen oxidoreductase (3beta-hydroxylating)
   2-Oxoglutarate + Gibberellin A9 + O2 ⇌ CO2 + Gibberellin A4 + Succinate  (cytosol)
   Genes: WP_000004079.1
2. (Gibberellin-20),2-oxoglutarate:oxygen oxidoreductase (3beta-hydroxylating)
   2-Oxoglutarate + Gibberellin 20 + O2 → CO2 + Gibberellin 1 + Succinate  (cytosol)
   Genes: WP_000004079.1
Subsystem: Diterpenoid biosynthesis

1. B-galactosidase (Lactulose)
   H2O + Lactulose → D-Fructose + D-Galactose  (cytosol)
   Genes: 1322345.3.3452_12.peg
Subsystem: Heparan sulfate degradation

1. glutamyl-tRNA reductase, EC 1.2.1.70
   L-Glutamyl-tRNA(Glu) + H+ + NADPH → L-Glutamate 1-semialdehyde + NADP+ + tRNA (Glu)  (cytosol)
   Genes: DR76_RS18775 or WP_000173201.1
2. Glutamyl-tRNA synthetase, EC 6.1.1.17
   ATP + L-glutamate + tRNA (Glu) → AMP + L-Glutamyl-tRNA(Glu) + Diphosphate  (cytosol)
   Genes: DR76_RS01590
Subsystem: tRNA Charging

1. Beta-Galactosidase, EC 3.2.1.23
   gibberellin A1(1-) + H2O → GA2 + D-Galactose  (cytosol)
   Genes: WP_000177874.1 or DR76_RS24105
Subsystem: Glycosphingolipid metabolism

1. Glutathione Peroxidase, EC 1.11.1.9
   5(S)-HPETE(1-) + 2 Reduced glutathione → 5(S)-HETE + Oxidized glutathione + H2O  (cytosol)
   Genes: DR76_RS16305 or WP_001154183.1
Subsystem: Arachidonic acid metabolism

1. Propanoyl Coenzyme A C-Acyltransferase cytosolic
   3a,7a-Dihydroxy-5b-24-oxocholestanoyl-CoA + CoA → chenodeoxycholoyl coenzyme a + Propanoyl-CoA  (cytosol)
   Genes: WP_001298545.1 or DR76_RS24115
2. Alcohol Dehydrogenase Bile Acid Biosynthesis
   NAD+ + 5beta-cholestane-3alpha,7alpha,26-triol ⇌ H+ + NADH + 3alpha,7alpha-dihydroxy-5beta-cholestan-26-al  (cytosol)
   Genes: WP_000737369.1 or DR76_RS22660 or DR76_RS18590 or DR76_RS02960 or DR76_RS12100 or WP_000234746.1 or DR76_RS04660 or DR76_RS24170 or DR76_RS17585
Subsystem: Bile acid synthesis

1. [Protein]-L-serine epimerase
   Protein serine ⇌ [Protein]-D-serine  (cytosol)
   Genes: DR76_RS02465 or WP_001529515.1
2. ATP:protein-L-histidine N(pi)-phosphotransferase
   ATP + Protein histidine → ADP + H+ + Protein N-pros-phosphohistidine  (cytosol)
   Genes: DR76_RS07120 or DR76_RS01130 or WP_000095707.1
Subsystem: Histone phosphorylation

1. cis-2-Methyl-5-isopropylhexa-2,5-dienal dehydrogenase
   cis-2-Methyl-5-isopropylhexa-2,5-dienal + H2O + NAD+ ⇌ cis-2-Methyl-5-isopropylhexa-2,5-dienoic acid + 2 H+ + NADH  (cytosol)
   Genes: DR76_RS05520 or WP_001289179.1 or WP_000799949.1
2. trans-2-Methyl-5-isopropylhexa-2,5-dienal dehydrogenase
   H2O + NAD+ + trans-2-Methyl-5-isopropylhexa-2,5-dienal ⇌ 2 H+ + NADH + trans-2-Methyl-5-isopropylhexa-2,5-dienoic acid  (cytosol)
   Genes: WP_000799949.1 or WP_001289179.1 or DR76_RS05520
Subsystem: Limonene and pinene degradation

1. Spore photoproduct lyase (EC 4.1.99.-)
   2-Methylnaphthalene + Fumarate → Naphthyl-2-methyl-succinic acid  (cytosol)
   Genes: WP_001076989.1
2. Acetyl-CoA:acetoacetyl-CoA transferase, alpha subunit (EC 2.8.3.8), EC 2.8.3.-
   Naphthyl-2-methyl-succinic acid + Succinyl-CoA ⇌ Naphthyl-2-methyl-succinyl-CoA + Succinate  (cytosol)
   Genes: (DR76_RS10890 or DR76_RS00770 or DR76_RS16395) and (DR76_RS16395 or DR76_RS00775 or DR76_RS10890)
Subsystem: Naphthalene degradation

1. Ornithine racemase
   Ornithine ⇌ D-ornithinium(1+)  (cytosol)
   Genes: DR76_RS01350 or DR76_RS03130
Subsystem: D-Arginine and D-ornithine metabolism

1. (Z)-phenylacetaldehyde-oxime hydro-lyase
   (Z)-Phenylacetaldehyde oxime ⇌ Benzyl cyanide + H2O  (cytosol)
   Genes: DR76_RS10910 or DR76_RS18900
Subsystem: Cyanoamino acid metabolism

1. (R)-Pantetheine Amidohydrolase, EC 3.5.1.92
   H2O + pantetheine → cysteaminium + (R)-Pantothenate  (cytosol)
   Genes: DR76_RS16135 or WP_000368521.1
2. ATP:Pantothenate 4-Phosphotransferase, EC 2.7.1.33
   N-[(R)-pantothenoyl]-L-cysteinate + ATP ⇌ N-((R)-4-Phosphopantothenoyl)-L-cysteine + ADP + H+  (cytosol)
   Genes: DR76_RS10445
Subsystem: CoA catabolism

1. RE1944, EC 2.3.1.65
   ATP + Lipoate ⇌ lipoyl-AMP(1-) + Diphosphate  (cytosol)
   Genes: DR76_RS12960 or DR76_RS12955
Subsystem: Lipoate metabolism

1. (R)-reticuline:NADP+ oxidoreductase
   1,2-Dehydroreticulinium + NADPH ⇌ NADP+ + (R)-Reticuline  (cytosol)
   Genes: DR76_RS05110
2. S-Adenosyl-L-methionine:unsaturated-phospholipid methyltransferase
   S-Adenosyl-L-methionine + Phospholipid olefinic fatty acid ⇌ S-Adenosyl-L-homocysteine + H+ + Phospholipid methylene fatty acid  (cytosol)
   Genes: DR76_RS03185
Subsystem: Isoquinoline alkaloid biosynthesis

1. Sedoheptulose 1,7-bisphosphate 1-phosphohydrolase
   H2O + Sedoheptulose 1,7-bisphosphate → phosphate + Sedoheptulose 7-phosphate  (cytosol)
   Genes: DR76_RS25035
Subsystem: Carbon fixation in photosynthetic organisms

1. Se-Adenosylselenohomocysteine Hydrolase, EC 3.3.1.1
   H2O + Se-Adenosylselenohomocysteine → Adenosine + Selenohomocysteine  (cytosol)
   Genes: WP_000891621.1 or WP_001007140.1 or DR76_RS03240
2. Selenophosphate Synthase, EC 2.7.9.3
   ATP + H2O + Selenide → AMP + phosphate + Selenophosphate  (cytosol)
   Genes: DR76_RS16025 or (WP_001304310.1 or WP_000371928.1)
Subsystem: Selenoamino acid metabolism